KBase model GCF_000189775.2: Pentose phosphate pathway
Organism: Thermoanaerobacterium xylanolyticum LX-11
14 reactions and 14 genes.
The model file names no subsystems; reactions are grouped by the subsystem or pathway that their identifiers have in BiGG, VMH, KEGG or MetaCyc, so a group may be only a fragment of its pathway.

- GLCN => H2O + 2-keto-3-deoxygluconate in the cytosol. D-gluconate hydro-lyase (2-dehydro-3-deoxy-D-gluconate-forming) (EC 4.2.1.140, 4.2.1.39), encoded by THEXY_RS04950.
- ATP + 2-keto-3-deoxygluconate <=> ADP + H+ + 2-Keto-3-deoxy-6-phosphogluconate in the cytosol. ATP:2-dehydro-3-deoxy-D-gluconate 6-phosphotransferase (EC 2.7.1.178, 2.7.1.45), encoded by THEXY_RS10835.
- 2-Keto-3-deoxy-6-phosphogluconate <=> Pyruvate + Glyceraldehyde3-phosphate in the cytosol. 2-dehydro-3-deoxy-D-gluconate-6-phosphate D-glyceraldehyde-3-phosphate-lyase (EC 4.1.2.-, 4.1.2.14), encoded by THEXY_RS10840 and THEXY_RS04960.
- Glyceraldehyde3-phosphate + Sedoheptulose7-phosphate <=> D-fructose-6-phosphate + D-Erythrose4-phosphate in the cytosol. sedoheptulose-7-phosphate:D-glyceraldehyde-3-phosphate glyceronetransferase (EC 2.2.1.2), encoded by THEXY_RS11130.
- deoxyribose-5-phosphate <=> Acetaldehyde + Glyceraldehyde3-phosphate in the cytosol. 2-deoxy-D-ribose-5-phosphate acetaldehyde-lyase (D-glyceraldehyde-3-phosphate-forming) (EC 4.1.2.4), encoded by THEXY_RS07650.
- Glyceraldehyde3-phosphate + Sedoheptulose7-phosphate <=> ribose-5-phosphate + D-Xylulose5-phosphate in the cytosol. Sedoheptulose-7-phosphate:D-glyceraldehyde-3-phosphate glycolaldehyde transferase (EC 2.2.1.1), encoded by THEXY_RS07470.
- ribose-5-phosphate <=> D-Ribulose5-phosphate in the cytosol. D-ribose-5-phosphate aldose-ketose-isomerase (EC 5.3.1.6), encoded by THEXY_RS11080.
- D-Ribulose5-phosphate <=> D-Xylulose5-phosphate in the cytosol. D-Ribulose-5-phosphate 3-epimerase (EC 5.1.3.1), encoded by THEXY_RS07070.
- ATP + ribose-5-phosphate <=> AMP + H+ + PRPP in the cytosol. ATP:D-ribose-5-phosphate diphosphotransferase (EC 2.7.6.1), encoded by THEXY_RS00795.
- Ribose 1-phosphate <=> ribose-5-phosphate in the cytosol. D-Ribose 1,5-phosphomutase (EC 5.4.2.2, 5.4.2.7), encoded by THEXY_RS09825.
- deoxyribose-1-phosphate <=> deoxyribose-5-phosphate in the cytosol. 2-Deoxy-D-ribose 1-phosphate 1,5-phosphomutase (EC 5.4.2.7), encoded by THEXY_RS09825.
- ATP + GLCN <=> ADP + H+ + 6-Phospho-D-gluconate in the cytosol. ATP:D-Gluconate 6-phosphotransferase (EC 2.7.1.12), encoded by THEXY_RS10340.
- NADP + 6-Phospho-D-gluconate => NADPH + CO2 + D-Ribulose5-phosphate in the cytosol. 6-Phospho-D-gluconate:NADP+ 2-oxidoreductase (decarboxylating) (EC 1.1.1.351, 1.1.1.44), encoded by THEXY_RS10335.
- NADP + beta-D-Glucose 6-phosphate <=> NADPH + H+ + 6-phospho-D-glucono-1-5-lactone in the cytosol. beta-D-Glucose-6-phosphate:NADP+ 1-oxoreductase (EC 1.1.1.49), encoded by THEXY_RS05690.

Genes: THEXY_RS04950, THEXY_RS10840, THEXY_RS04960, THEXY_RS11080, THEXY_RS10835, THEXY_RS07070, THEXY_RS11130, THEXY_RS09825, THEXY_RS07650, THEXY_RS00795, THEXY_RS10335, THEXY_RS07470, THEXY_RS10340, THEXY_RS05690